lane121s003979_bin.1.s (franciscozorrilla/soil_auxo): Membrane Lipid Metabolism
Organism: an organism or community that the file does not name
32 reactions and 16 genes.
The model file names no subsystems; reactions are grouped by the subsystem or pathway that their identifiers have in BiGG, VMH, KEGG or MetaCyc, so a group may be only a fragment of its pathway.

- 3-Oxooctadecanoyl-CoA + CoA ⇌ Acetyl-CoA + Palmitoyl-CoA (n-C16:0CoA) in the cytosol. Acetyl-CoA acyltransferase (hexadecanoyl-CoA), (r), encoded by NODE_1_length_1346747_cov_118_252067_645.
- 2 Acetyl-CoA ⇌ Acetoacetyl-CoA + CoA in the cytosol. Acetyl-CoA C-acetyltransferase (EC 2.3.1.9), encoded by NODE_1_length_1346747_cov_118_252067_645 or NODE_24_length_38479_cov_125_888027_18.
- Acetoacetyl-CoA + H+ + NADH ⇌ (S)-3-Hydroxybutanoyl-CoA + NAD+ in the cytosol. 3-hydroxyacyl-CoA dehydrogenase (acetoacetyl-CoA) (EC 1.1.1.35), encoded by NODE_7_length_205084_cov_103_760355_120.
- (S)-3-Hydroxybutanoyl-CoA ⇌ Crotonoyl-CoA + H2O in the cytosol. 3-hydroxyacyl-CoA dehydratase (3-hydroxybutanoyl-CoA) (EC 4.2.1.150, 4.2.1.17, 4.2.1.55), encoded by NODE_4_length_297329_cov_126_931085_207 or NODE_7_length_205084_cov_103_760355_121.
- Acetyl-CoA + Butanoyl-CoA ⇌ 3-Oxohexanoyl-CoA + CoA in the cytosol. Acetyl-CoA C-acyltransferase (butanoyl-CoA) (r) (EC 2.3.1.16, 2.3.1.9), encoded by NODE_1_length_1346747_cov_118_252067_645 or NODE_5_length_282610_cov_126_462452_197.
- 3-Oxohexanoyl-CoA + H+ + NADH ⇌ (S)-3-Hydroxyhexanoyl-CoA + NAD+ in the cytosol. 3-hydroxyacyl-CoA dehydrogenase (3-oxohexanoyl-CoA) (EC 1.1.1.211, 1.1.1.35), encoded by NODE_5_length_282610_cov_126_462452_196 or NODE_7_length_205084_cov_103_760355_120.
- (S)-3-Hydroxyhexanoyl-CoA ⇌ H2O + Trans-Hex-2-enoyl-CoA in the cytosol. 3-hydroxyacyl-CoA dehydratase (3-hydroxyhexanoyl-CoA) (EC 4.2.1.17, 4.2.1.74), encoded by NODE_12_length_155152_cov_92_551920_64 or NODE_1_length_1346747_cov_118_252067_1128 or NODE_4_length_297329_cov_126_931085_207 or NODE_7_length_205084_cov_103_760355_121.
- Acetyl-CoA + Hexanoyl-CoA (n-C6:0CoA) ⇌ 3-Oxooctanoyl-CoA + CoA in the cytosol. Acetyl-CoA C-acyltransferase (hexanoyl-CoA) (r) (EC 2.3.1.9), encoded by NODE_1_length_1346747_cov_118_252067_645 or NODE_5_length_282610_cov_126_462452_197.
- 3-Oxooctanoyl-CoA + H+ + NADH ⇌ (S)-3-Hydroxyoctanoyl-CoA + NAD+ in the cytosol. 3-hydroxyacyl-CoA dehydrogenase (3-oxooctanoyl-CoA) (EC 1.1.1.211, 1.1.1.35), encoded by NODE_5_length_282610_cov_126_462452_196 or NODE_7_length_205084_cov_103_760355_120.
- (S)-3-Hydroxyoctanoyl-CoA ⇌ H2O + Trans-Oct-2-enoyl-CoA in the cytosol. 3-hydroxyacyl-CoA dehydratase (3-hydroxyoctanoyl-CoA) (EC 4.2.1.17, 4.2.1.74), encoded by NODE_12_length_155152_cov_92_551920_64 or NODE_1_length_1346747_cov_118_252067_1128 or NODE_4_length_297329_cov_126_931085_207 or NODE_7_length_205084_cov_103_760355_121.
- Acetyl-CoA + Octanoyl-CoA (n-C8:0CoA) ⇌ 3-Oxodecanoyl-CoA + CoA in the cytosol. Acetyl-CoA C-acyltransferase (octanoyl-CoA) (r) (EC 2.3.1.16, 2.3.1.9), encoded by NODE_1_length_1346747_cov_118_252067_645 or NODE_5_length_282610_cov_126_462452_197.
- 3-Oxodecanoyl-CoA + H+ + NADH ⇌ (S)-3-Hydroxydecanoyl-CoA + NAD+ in the cytosol. 3-hydroxyacyl-CoA dehydrogenase (3-oxodecanoyl-CoA) (EC 1.1.1.211, 1.1.1.35), encoded by NODE_5_length_282610_cov_126_462452_196 or NODE_7_length_205084_cov_103_760355_120.
- (S)-3-Hydroxydecanoyl-CoA ⇌ Trans-Dec-2-enoyl-CoA + H2O in the cytosol. 3-hydroxyacyl-CoA dehydratase (3-hydroxydecanoyl-CoA) (EC 4.2.1.17, 4.2.1.74), encoded by NODE_12_length_155152_cov_92_551920_64 or NODE_1_length_1346747_cov_118_252067_1128 or NODE_4_length_297329_cov_126_931085_207 or NODE_7_length_205084_cov_103_760355_121.
- Acetyl-CoA + Decanoyl-CoA (n-C10:0CoA) ⇌ 3-Oxododecanoyl-CoA + CoA in the cytosol. Acetyl-CoA C-acyltransferase (decanoyl-CoA) (r) (EC 2.3.1.9), encoded by NODE_1_length_1346747_cov_118_252067_645.
- 3-Oxododecanoyl-CoA + H+ + NADH ⇌ (S)-3-Hydroxydodecanoyl-CoA + NAD+ in the cytosol. 3-hydroxyacyl-CoA dehydrogenase (3-oxododecanoyl-CoA) (EC 1.1.1.211, 1.1.1.35), encoded by NODE_5_length_282610_cov_126_462452_196 or NODE_7_length_205084_cov_103_760355_120.
- (S)-3-Hydroxydodecanoyl-CoA ⇌ Trans-Dodec-2-enoyl-CoA + H2O in the cytosol. 3-hydroxyacyl-CoA dehydratase (3-hydroxydodecanoyl-CoA) (EC 4.2.1.17, 4.2.1.74), encoded by NODE_4_length_297329_cov_126_931085_207 or NODE_7_length_205084_cov_103_760355_121.
- Acetyl-CoA + Dodecanoyl-CoA (n-C12:0CoA) ⇌ 3-Oxotetradecanoyl-CoA + CoA in the cytosol. Acetyl-CoA C-acyltransferase (dodecanoyl-CoA) (r) (EC 2.3.1.16, 2.3.1.9), encoded by NODE_1_length_1346747_cov_118_252067_645.
- 3-Oxotetradecanoyl-CoA + H+ + NADH ⇌ (S)-3-Hydroxytetradecanoyl-CoA + NAD+ in the cytosol. 3-hydroxyacyl-CoA dehydrogenase (3-oxotetradecanoyl-CoA) (EC 1.1.1.211, 1.1.1.35), encoded by NODE_5_length_282610_cov_126_462452_196 or NODE_7_length_205084_cov_103_760355_120.
- (S)-3-Hydroxytetradecanoyl-CoA ⇌ H2O + Trans-Tetradec-2-enoyl-CoA in the cytosol. 3-hydroxyacyl-CoA dehydratase (3-hydroxytetradecanoyl-CoA) (EC 4.2.1.17, 4.2.1.74), encoded by NODE_12_length_155152_cov_92_551920_64 or NODE_1_length_1346747_cov_118_252067_1128 or NODE_4_length_297329_cov_126_931085_207 or NODE_7_length_205084_cov_103_760355_121.
- Tetradecenoyl-CoA (n-C14:1CoA) ⇌ Trans-Tetradec-2-enoyl-CoA in the cytosol. 3-cis-2-trans-enoyl-CoA isomerase (EC 5.3.3.8), encoded by NODE_4_length_297329_cov_126_931085_207 or NODE_7_length_205084_cov_103_760355_121.
- Acetyl-CoA + Tetradecanoyl-CoA (n-C14:0CoA) ⇌ 3-Oxohexadecanoyl-CoA + CoA in the cytosol. Acetyl-CoA C-acyltransferase (tetradecanoyl-CoA) (r) (EC 2.3.1.155, 2.3.1.16, 2.3.1.9), encoded by NODE_1_length_1346747_cov_118_252067_645 or NODE_5_length_282610_cov_126_462452_197.
- 3-Oxohexadecanoyl-CoA + H+ + NADH ⇌ (S)-3-Hydroxyhexadecanoyl-CoA + NAD+ in the cytosol. 3-hydroxyacyl-CoA dehydrogenase (3-oxohexadecanoyl-CoA) (EC 1.1.1.211, 1.1.1.35), encoded by NODE_5_length_282610_cov_126_462452_196 or NODE_7_length_205084_cov_103_760355_120.
- (S)-3-Hydroxyhexadecanoyl-CoA ⇌ H2O + Trans-Hexadec-2-enoyl-CoA in the cytosol. 3-hydroxyacyl-CoA dehydratase (3-hydroxyhexadecanoyl-CoA) (EC 4.2.1.17, 4.2.1.74), encoded by NODE_12_length_155152_cov_92_551920_64 or NODE_1_length_1346747_cov_118_252067_1128 or NODE_4_length_297329_cov_126_931085_207 or NODE_7_length_205084_cov_103_760355_121.
- Hexadecenoyl-CoA (n-C16:1CoA) ⇌ Trans-Hexadec-2-enoyl-CoA in the cytosol. 3-cis-2-trans-enoyl-CoA isomerase (EC 5.3.3.8), encoded by NODE_4_length_297329_cov_126_931085_207 or NODE_7_length_205084_cov_103_760355_121.
- Acetyl-CoA + ATP + Bicarbonate → ADP + H+ + Malonyl CoA + Phosphate in the cytosol. Acetyl-CoA carboxylase (EC 6.4.1.2), encoded by NODE_12_length_155152_cov_92_551920_61 or (NODE_1_length_1346747_cov_118_252067_1204 and NODE_1_length_1346747_cov_118_252067_1205 and NODE_1_length_1346747_cov_118_252067_803 and NODE_1_length_1346747_cov_118_252067_804 and NODE_8_length_201890_cov_113_324588_195).
- Acyl carrier protein + Malonyl CoA ⇌ CoA + Malonyl-[acyl-carrier protein] in the cytosol. Malonyl-CoA-ACP transacylase (EC 2.3.1.-, 2.3.1.0, 2.3.1.39, 2.3.1.85, 2.3.1.86), encoded by NODE_1_length_1346747_cov_118_252067_467.
- Acetyl-CoA + Propanoyl-CoA ⇌ 3-Ocopentanoyl-CoA + CoA in the cytosol. Acetyl-CoA C-acyltransferase (3-oxovaleryl-CoA), encoded by NODE_1_length_1346747_cov_118_252067_645.
- 3-Ocopentanoyl-CoA + H+ + NADH ⇌ 3-Hydroxypentoyl-CoA + NAD+ in the cytosol. 3-hydroxyacyl-CoA dehydrogenase (3-hydroxyacyl-CoA dehydrogenase (3-oxovaleryl-CoA)), encoded by NODE_7_length_205084_cov_103_760355_120.
- 3-Hydroxypentoyl-CoA ⇌ H2O + Pent-2-enoyl-CoA in the cytosol. 3-hydroxyacyl-CoA dehydratase (3-hydroxypentanoyl-CoA), encoded by NODE_4_length_297329_cov_126_931085_207 or NODE_7_length_205084_cov_103_760355_121.
- Octadecenoyl-CoA (n-C18:1CoA) ⇌ Trans-Octadec-2-enoyl-CoA in the cytosol. 3-cis-2-trans-enoyl-CoA isomerase (EC 5.3.3.8), encoded by NODE_4_length_297329_cov_126_931085_207 or NODE_7_length_205084_cov_103_760355_121.
- (S)-3-Hydroxyoctadecanoyl-CoA ⇌ H2O + Trans-Octadec-2-enoyl-CoA in the cytosol. 3-hydroxyacyl-CoA dehydratase (3-hydroxyoctadecanoyl-CoA) (EC 4.2.1.134, 4.2.1.17), encoded by NODE_4_length_297329_cov_126_931085_207 or NODE_7_length_205084_cov_103_760355_121.
- 3-Oxooctadecanoyl-CoA + H+ + NADH ⇌ (S)-3-Hydroxyoctadecanoyl-CoA + NAD+ in the cytosol. 3-hydroxyacyl-CoA dehydrogenase (3-oxooctadecanoyl-CoA), peroxisomal (EC 1.1.1.35), encoded by NODE_7_length_205084_cov_103_760355_120.

Genes: NODE_1_length_1346747_cov_118_252067_645, NODE_24_length_38479_cov_125_888027_18, NODE_5_length_282610_cov_126_462452_197, NODE_12_length_155152_cov_92_551920_61, NODE_1_length_1346747_cov_118_252067_1204, NODE_1_length_1346747_cov_118_252067_1205, NODE_1_length_1346747_cov_118_252067_803, NODE_1_length_1346747_cov_118_252067_804, NODE_8_length_201890_cov_113_324588_195, NODE_4_length_297329_cov_126_931085_207, NODE_7_length_205084_cov_103_760355_121, NODE_12_length_155152_cov_92_551920_64, NODE_1_length_1346747_cov_118_252067_1128, NODE_7_length_205084_cov_103_760355_120, NODE_5_length_282610_cov_126_462452_196, NODE_1_length_1346747_cov_118_252067_467